Glutathione metabolism - Brevundimonas sp. NIBR11
KEGG pathway bren00480
Organism: Brevundimonas sp. NIBR11 (Prokaryotes > Bacteria > Alphaproteobacteria > Brevundimonas)
Genes are placed on KEGG's reference pathway by orthology. The organism may not use every step.
Only part of this genome's gene assignments is listed here.
Class: Metabolism > Metabolism of other amino acids

Glutathione biosynthesis, glutamate => glutathione (module M00118, complete in this genome)
1) L-Glutamate => gamma-L-Glutamyl-L-cysteine. ATP + L-Glutamate + L-Cysteine <=> ADP + Orthophosphate + gamma-L-Glutamyl-L-cysteine (R00894, EC 6.3.2.2). Catalysed by glutamate---cysteine ligase: egtA (KKHFBJBL_02473).
2) gamma-L-Glutamyl-L-cysteine => Glutathione. ATP + gamma-L-Glutamyl-L-cysteine + Glycine <=> ADP + Orthophosphate + Glutathione (R00497, EC 6.3.2.3). Catalysed by glutathione synthase: gshB (KKHFBJBL_02798).

Further reactions
- 5-Oxoproline => L-Glutamate. ATP + 5-Oxoproline + 2 H2O <=> ADP + Orthophosphate + L-Glutamate (R00251, EC 3.5.2.9). Catalysed by 5-oxoprolinase (ATP-hydrolysing): KKHFBJBL_00367.
- NADPH + Glutathione disulfide => NADP+ + Glutathione. 2 Glutathione + NADP+ <=> Glutathione disulfide + NADPH + H+ (R00115, EC 1.8.1.7). Catalysed by glutathione reductase (NADPH): garB (KKHFBJBL_01022).
- Glutathione => Glutathione disulfide. Hydrogen peroxide + 2 Glutathione <=> Glutathione disulfide + 2 H2O (R00274, EC 1.11.1.9). Catalysed by glutathione peroxidase: gpx1 (KKHFBJBL_01386).
- Glutathione => Cys-Gly + L-Glutamate. Glutathione + H2O <=> Cys-Gly + L-Glutamate (R00494, EC 3.4.19.13). Catalysed by gamma-glutamyltranspeptidase / glutathione hydrolase: ggt (KKHFBJBL_00077).
- Cys-Gly => Glycine + L-Cysteine. Cys-Gly + H2O <=> L-Cysteine + Glycine (R00899, EC 3.4.11.1). Catalysed by leucyl aminopeptidase: pepA_1 (KKHFBJBL_00024), pepA_2 (KKHFBJBL_01815).
- Glutathione + L-Amino acid => (5-L-Glutamyl)-L-amino acid + Cys-Gly. Glutathione + L-Amino acid <=> Cys-Gly + (5-L-Glutamyl)-L-amino acid (R01262, EC 2.3.2.2). Catalysed by gamma-glutamyltranspeptidase / glutathione hydrolase: ggt.
- R-S-Glutathione => R-S-Cysteinylglycine + L-Glutamate. R-S-Glutathione + H2O <=> R-S-Cysteinylglycine + L-Glutamate (R03916, EC 2.3.2.2). Catalysed by gamma-glutamyltranspeptidase / glutathione hydrolase: ggt.
- R-S-Cysteinylglycine => S-Substituted L-cysteine + Glycine. R-S-Cysteinylglycine + H2O <=> S-Substituted L-cysteine + Glycine (R04951, EC 3.4.11.1). Catalysed by leucyl aminopeptidase: pepA_1, pepA_2.
- Glutathione => Glutathione disulfide. 2 Glutathione + ROOH <=> Glutathione disulfide + H2O + ROH (R12578, EC 1.11.1.27). Catalysed by glutaredoxin/glutathione-dependent peroxiredoxin: garA (KKHFBJBL_00159).
- NADP+ => NADPH. Isocitrate + NADP+ <=> 2-Oxoglutarate + CO2 + NADPH + H+ (R00267, EC 1.1.1.42). Catalysed by isocitrate dehydrogenase: icd (KKHFBJBL_00415).
- NADP+ => NADPH. beta-D-Glucose 6-phosphate + NADP+ <=> D-Glucono-1,5-lactone 6-phosphate + NADPH + H+ (R02736, EC 1.1.1.363, 1.1.1.49). Catalysed by glucose-6-phosphate 1-dehydrogenase: zwf (KKHFBJBL_02326).
- L-Ornithine => Putrescine. L-Ornithine <=> Putrescine + CO2 (R00670, EC 4.1.1.17). Catalysed by ornithine decarboxylase: ldc (KKHFBJBL_02501).

Modules complete in this genome
- Glutathione biosynthesis, glutamate => glutathione (M00118)
